Fatty acid biosynthesis in Gardnerella vaginalis
Subsystem of 2702.492 (emmamglass/bacterialvaginosis_interactions), a genome-scale metabolic model of Gardnerella vaginalis. It holds 33 reactions and 5 genes.
The model file names no subsystems; reactions are grouped by the subsystem or pathway that their identifiers have in BiGG, VMH, KEGG or MetaCyc, so a group may be only a fragment of its pathway.
The model names genes by KEGG entries, such as gva:HMPREF0424_0949. These are probably homologs, not this organism's own genes.

reaction | equation | compartment | EC | gene rule | PMID
Acyl-Coenzyme A Ligase | Palmitate + ATP + CoA => Palmitoyl-CoA + PPi + AMP + H+ | cytosol | 6.2.1.3 | gva:HMPREF0424_0949 or gva:HMPREF0424_0860 or gva:HMPREF0424_0812 | -
3-Oxo-Dodecanoyl-[Acyl-Carrier Protein] Reductase | D-3-Hydroxydodecanoyl-[acp] + NADP <=> 3-oxododecanoyl-acp + NADPH | cytosol | 1.1.1.100, 2.3.1.85, 2.3.1.86 | gva:HMPREF0424_1197 | -
3-oxo-dodecanoyl-[acyl-carrier protein] synthase | Decanoyl-ACP + Malonyl-acyl-carrierprotein- <=> CO2 + 3-oxododecanoyl-acp + ACP | cytosol | 2.3.1.179, 2.3.1.180, 2.3.1.41 | gva:HMPREF0424_1197 | -
3-oxoacyl-[acyl-carrier-protein] synthase | Myristoyl-ACP + Malonyl-acyl-carrierprotein- <=> 3-oxohexadecanoyl-acp + CO2 + ACP | cytosol | 2.3.1.179, 2.3.1.180, 2.3.1.41 | gva:HMPREF0424_1197 | -
(3R)-3-Hydroxypalmitoyl-[acyl-carrier-protein]:NADP+ oxidoreductase | R-3-hydroxypalmitoyl-acyl-carrierprotein- + NADP + 2 H+ <=> NADPH + 3-oxohexadecanoyl-acp | cytosol | 1.1.1.100, 2.3.1.85, 2.3.1.86 | gva:HMPREF0424_1197 | -
Acetoacetyl-[Acyl-Carrier Protein] Synthase | Acetyl-ACP + Malonyl-acyl-carrierprotein- <=> Acetoacetyl-ACP + CO2 + ACP | cytosol | 2.3.1.179, 2.3.1.180, 2.3.1.41 | gva:HMPREF0424_1197 | -
(3R)-3-Hydroxybutanoyl-[acyl-carrier protein]:NADP+ oxidoreductase | (R)-3-Hydroxybutanoyl-[acyl-carrier protein] + NADP <=> NADPH + Acetoacetyl-ACP | cytosol | 1.1.1.100, 2.3.1.85, 2.3.1.86 | gva:HMPREF0424_1197 | -
3-Oxoacyl-[Acyl-Carrier-Protein] Synthase Homolog | hexadecanoyl-acp + H+ + Malonyl-acyl-carrierprotein- <=> 3-Oxostearoyl-[acp] + CO2 + ACP | cytosol | 2.3.1.-, 2.3.1.179, 2.3.1.41 | gva:HMPREF0424_1197 | -
Beta-Ketoacyl-Acp Synthetase | Dodecanoyl-ACP + Malonyl-acyl-carrierprotein- <=> CO2 + 3-oxotetradecanoyl-acp + ACP | cytosol | 2.3.1.179, 2.3.1.180, 2.3.1.41 | gva:HMPREF0424_1197 | -
3-Oxo-Meristoyl-[Acyl-Carrier Protein] Reductase | HMA + NADP <=> 3-oxotetradecanoyl-acp + NADPH | cytosol | 1.1.1.100, 2.3.1.85, 2.3.1.86 | gva:HMPREF0424_1197 | -
FabD | Malonyl-CoA + H+ + ACP <=> CoA + Malonyl-acyl-carrierprotein- | cytosol | 2.3.1.39, 2.3.1.85, 2.3.1.86 | gva:HMPREF0424_1197 | -
3-oxo-decanoyl-[acyl-carrier protein] synthase | Octanoyl-ACP + Malonyl-acyl-carrierprotein- <=> 3-oxodecanoyl-acp + CO2 + ACP | cytosol | 2.3.1.179, 2.3.1.180, 2.3.1.41 | gva:HMPREF0424_1197 | -
(3R)-3-Hydroxydecanoyl-[acyl-carrier-protein]:NADP+ oxidoreductase | (R)-3-Hydroxydecanoyl-[acyl-carrier protein] + NADP <=> NADPH + H+ + 3-oxodecanoyl-acp | cytosol | 1.1.1.100, 2.3.1.85, 2.3.1.86 | gva:HMPREF0424_1197 | -
3-oxoacyl-[acyl-carrier-protein] synthase III, beta-ketoacyl-ACP synthase III / 3-ketoacyl-acyl carrier protein synthase III (KAS III) | Acetyl-CoA + ACP <=> CoA + Acetyl-ACP | cytosol | 2.3.1.179, 2.3.1.180, 2.3.1.38 | gva:HMPREF0424_1197 | -
3-oxo-hexanoyl-[acyl-carrier protein] synthase | Butyryl-ACP + Malonyl-acyl-carrierprotein- <=> 3-Oxohexanoyl-[acp] + CO2 + ACP | cytosol | 2.3.1.179, 2.3.1.180, 2.3.1.41 | gva:HMPREF0424_1197 | -
3-Hydroxyhexanoyl-[Acyl-Carrier Protein] Reductase | NADP + D-3-Hydroxyhexanoyl-[acp] <=> NADPH + 3-Oxohexanoyl-[acp] | cytosol | 1.1.1.100, 2.3.1.85, 2.3.1.86 | gva:HMPREF0424_1197 | -
3-oxo-octanoyl-[acyl-carrier protein] synthase | H+ + Hexanoyl-ACP + Malonyl-acyl-carrierprotein- <=> CO2 + 3-oxooctanoyl-acp + ACP | cytosol | 2.3.1.179, 2.3.1.180, 2.3.1.41 | gva:HMPREF0424_1197 | -
(3R)-3-Hydroxyoctanoyl-[acyl-carrier-protein]:NADP+ oxidoreductase | (R)-3-Hydroxyoctanoyl-[acyl-carrier protein] + NADP <=> 3-oxooctanoyl-acp + NADPH + H+ | cytosol | 1.1.1.100, 2.3.1.85, 2.3.1.86 | gva:HMPREF0424_1197 | -
Trans Dodec-2-Enoyl-[Acp] Reductase | Dodecanoyl-ACP + NAD <=> (2E)-Dodecenoyl-[acp] + NADH + 2 H+ | cytosol | 1.3.1.9, 2.3.1.86 | gva:HMPREF0424_1197 | -
Fatty-Acid Synthase | D-3-Hydroxydodecanoyl-[acp] <=> H2O + (2E)-Dodecenoyl-[acp] | cytosol | 2.3.1.85, 2.3.1.86, 4.2.1.58 | gva:HMPREF0424_1197 | -
2enoyl-acp reductase (c10:0) | Decanoyl-ACP + NAD <=> (2E)-Decenoyl-[acp] + NADH + 2 H+ | cytosol | 1.3.1.9, 2.3.1.86 | gva:HMPREF0424_1197 | -
Fatty-Acid Synthase | (R)-3-Hydroxydecanoyl-[acyl-carrier protein] <=> H2O + H+ + (2E)-Decenoyl-[acp] | cytosol | 2.3.1.85, 2.3.1.86, 4.2.1.58 | gva:HMPREF0424_1197 | -
Fatty-Acid Synthase | (R)-3-Hydroxyoctanoyl-[acyl-carrier protein] <=> (2E)-Octenoyl-[acp] + H2O | cytosol | 2.3.1.85, 2.3.1.86, 4.2.1.58 | gva:HMPREF0424_1197 | -
Trans Oct-2-Enoyl-[Acp] Reductase | Octanoyl-ACP + NAD <=> NADH + H+ + (2E)-Octenoyl-[acp] | cytosol | 1.3.1.9, 2.3.1.86 | gva:HMPREF0424_1197 | -
Fatty-Acid Synthase | HMA <=> (2E)-Tetradecenoyl-[acp] + H2O | cytosol | 2.3.1.85, 2.3.1.86, 4.2.1.59 | gva:HMPREF0424_1197 | -
C-acyltransferase(decarboxylating, oxoacyl- and enoyl-reducing) | NAD + Myristoyl-ACP <=> NADH + 2 H+ + (2E)-Tetradecenoyl-[acp] | cytosol | 1.3.1.9, 2.3.1.86 | gva:HMPREF0424_1197 | -
2enoyl-acp reductase (c16:0) | NAD + hexadecanoyl-acp <=> (2E)-Hexadecenoyl-[acp] + NADH + H+ | cytosol | 1.3.1.9, 2.3.1.86 | gva:HMPREF0424_1197 | -
Fatty-Acid Synthase | 2 H+ + R-3-hydroxypalmitoyl-acyl-carrierprotein- <=> H2O + (2E)-Hexadecenoyl-[acp] | cytosol | 2.3.1.85, 2.3.1.86, 4.2.1.61 | gva:HMPREF0424_1197 | -
Trans Hex-2-Enoyl-[Acp]-Reductase | Hexanoyl-ACP + NAD <=> (2E)-Hexenoyl-[acp] + NADH + H+ | cytosol | 1.3.1.9, 2.3.1.86 | gva:HMPREF0424_1197 | -
Fatty-Acid Synthase | D-3-Hydroxyhexanoyl-[acp] <=> H2O + (2E)-Hexenoyl-[acp] | cytosol | 2.3.1.85, 2.3.1.86, 4.2.1.58 | gva:HMPREF0424_1197 | -
2enoyl-acp reductase (c4:0) | Butyryl-ACP + NAD <=> But-2-enoyl-[acyl-carrier protein] + NADH + 2 H+ | cytosol | 1.3.1.9, 2.3.1.86 | gva:HMPREF0424_1197 | -
Crotonoyl-[Acyl-Carrier-Protein] Hydratase | (R)-3-Hydroxybutanoyl-[acyl-carrier protein] <=> H2O + But-2-enoyl-[acyl-carrier protein] | cytosol | 4.2.1.58 | gva:HMPREF0424_1197 | -
ACCOACr | ATP + Acetyl-CoA + H2CO3 => ADP + Phosphate + H+ + Malonyl-CoA | cytosol | 6.4.1.2 | gva:HMPREF0424_1199 | -

Genes: gva:HMPREF0424_0949, gva:HMPREF0424_0860, gva:HMPREF0424_0812, gva:HMPREF0424_1197, gva:HMPREF0424_1199